Leucine Biosynthesis (SMP0403672)

Organism: Escherichia coli HS
Category: Metabolite Pathway / Metabolic
Propagated by homology from SMP0000831

Summary:
Leucine biosynthesis involves a five-step conversion process starting with the valine precursor 2-keto-isovalerate interacting with acetyl-CoA and water through a 2-isopropylmalate synthase resulting in Coenzyme A, hydrogen Ion and 2-isopropylmalic acid. The latter compound reacts with isopropylmalate isomerase which dehydrates the compound resulting in a Isopropylmaleate. This compound reacts with water through a isopropylmalate isomerase resulting in 3-isopropylmalate. This compound interacts with a NAD-driven D-malate / 3-isopropylmalate dehydrogenase results in 2-isopropyl-3-oxosuccinate. This compound interacts spontaneously with hydrogen resulting in the release of carbon dioxide and ketoleucine. Ketoleucine interacts in a reversible reaction with L-glutamic acid through a branched-chain amino-acid aminotransferase resulting in Oxoglutaric acid and L-leucine. L-leucine can then be exported outside the cytoplasm through a transporter: L-amino acid efflux transporter. In the final step, ketoleucine can be catalyzed to form L-leucine by branched-chain amino-acid aminotransferase (IlvE) and tyrosine aminotransferase (TryB). L-Glutamic acid can also be transformed into oxoglutaric acid by these two enzymes. Tyrosine aminotransferase can be suppressed by lecuine, and inhibited by 2-keto-isovarlerate and its end product, tyrosine. 2-ketoisocaproate can not be introduced if 2-keto-isovarlerate inhibit TyrB and IlvE is absent.

References:
PMID 1630901, PMID 9278503, PMID 16738553, PMID 2124684, PMID 9003442, PMID 8875643, PMID 9086278, PMID 9097040, PMID 3897211, PMID 392469, PMID 3550695, PMID 3521591, PMID 3907634, PMID 3308851